One subsystem of AGORA2 Streptococcus agalactiae GB00097, a genome-scale metabolic model of Streptococcus agalactiae GB00097, version 2.01: 10 reactions and 17 genes.

1. tRNA uracil 4-sulfurtransferase
   Adenylyl-[ThiS protein] + S-sulfanylcysteine-[IscS protein] + NADPH <=> AMP + HS-[IscS protein] + NADP+ + Thiocarboxy-[ThiS protein]  (cytosol)
   Genes: 1154901.3.1681_21.peg

2. thiazole phosphate synthesis
   ATP + L-cysteine + 1-deoxy-D-xylulose 5-phosphate + L-tyrosine => 4-Hydroxy-benzyl alcohol + 4-Methyl-5-(2-phosphoethyl)-thiazole + L-alanine + AMP + CO2 + H2O + H+ + Diphosphate  (cytosol)
   Genes: unknown gene and (SAG0310_RS118305 or WP_000639603.1 or WP_000173347.1 or WP_000863502.1) and unknown genes

3. thiamine-phosphate diphosphorylase, EC 2.5.1.3
   2-Methyl-4-amino-5-hydroxymethylpyrimidine diphosphate + 4-Methyl-5-(2-phosphoethyl)-thiazole + H+ => Diphosphate + Thiamin monophosphate  (cytosol)
   Genes: SAG0310_RS116360

4. thiamine-phosphate kinase, EC 2.7.4.16
   ATP + Thiamin monophosphate => ADP + Thiamine diphosphate  (cytosol)
   Genes: WP_000241524.1 or SAG0310_RS111825

5. Thiamine-phosphate diphosphorylase
   2-Methyl-4-amino-5-hydroxymethylpyrimidine diphosphate + 4-Methyl-5-[2-(phosphonooxy)ethyl]-1,3-thiazole-2-carboxylate + 2 H+ <=> CO2 + Diphosphate + Thiamin monophosphate  (cytosol)
   Genes: 1154901.3.787_5.peg

6. Thiamin Pyrophosphokinase (Ec 2.7.6.2)
   ATP + Thiamin => AMP + H+ + Thiamine diphosphate  (cytosol)
   Genes: SAG0310_RS114015

7. thiaminase, EC 3.5.99.2
   H2O + Thiamin => 4-Amino-5-hydroxymethyl-2-methylpyrimidine + 4-Methyl-5-(2-hydroxyethyl)-thiazole + H+  (cytosol)
   Genes: SAG0310_RS0110365 or (WP_001263964.1 or SAG0310_RS116160)

8. hydroxymethylpyrimidine kinase (ATP), EC 2.7.1.49
   4-Amino-5-hydroxymethyl-2-methylpyrimidine + ATP => 4-Amino-2-methyl-5-phosphomethylpyrimidine + ADP + H+  (cytosol)
   Genes: SAG0310_RS116350

9. phosphomethylpyrimidine kinase, EC 2.7.4.7
   4-Amino-2-methyl-5-phosphomethylpyrimidine + ATP => 2-Methyl-4-amino-5-hydroxymethylpyrimidine diphosphate + ADP  (cytosol)
   Genes: 1154901.3.789_18.peg

10. hydroxyethylthiazole kinase, EC 2.7.1.50
   4-Methyl-5-(2-hydroxyethyl)-thiazole + ATP => 4-Methyl-5-(2-phosphoethyl)-thiazole + ADP + H+  (cytosol)
   Genes: SAG0310_RS116355 or WP_000280416.1

Subsystem: Thiamine metabolism